A KEGG organism pathway
Organism: Rhodothermus marinus SG0.5JP17-172 (Prokaryotes > Bacteria > Rhodothermota > Rhodothermus)
Derived from the reference map by orthology, which does not show that the pathway is active here.

Reaction sequence 1:
1) Pyruvate + Thiamin diphosphate => 2-(alpha-Hydroxyethyl)thiamine diphosphate. Pyruvate + Thiamin diphosphate <=> 2-(alpha-Hydroxyethyl)thiamine diphosphate + CO2 (R00014, EC 1.2.4.1). Catalysed by pyruvate dehydrogenase E1 component subunit alpha: Rhom172_1453; pyruvate dehydrogenase E1 component subunit beta: Rhom172_1452.
2) 2-(alpha-Hydroxyethyl)thiamine diphosphate + Enzyme N6-(lipoyl)lysine <=> [Dihydrolipoyllysine-residue acetyltransferase] S-acetyldihydrolipoyllysine + Thiamin diphosphate (R03270, EC 1.2.4.1). Catalysed by pyruvate dehydrogenase E1 component subunit alpha: Rhom172_1453; pyruvate dehydrogenase E1 component subunit beta: Rhom172_1452.
3) [Dihydrolipoyllysine-residue acetyltransferase] S-acetyldihydrolipoyllysine => Acetyl-CoA + Enzyme N6-(dihydrolipoyl)lysine. Acetyl-CoA + Enzyme N6-(dihydrolipoyl)lysine <=> CoA + [Dihydrolipoyllysine-residue acetyltransferase] S-acetyldihydrolipoyllysine (R02569, EC 2.3.1.12). Catalysed by pyruvate dehydrogenase E2 component (dihydrolipoyllysine-residue acetyltransferase): Rhom172_1451, Rhom172_2410.
Alternative to steps 1-3: Pyruvate => Acetyl-CoA. Pyruvate + CoA + NAD+ <=> Acetyl-CoA + CO2 + NADH + H+ (R00209, EC 1.2.1.104). Catalysed by pyruvate dehydrogenase E1 component subunit alpha: Rhom172_1453; pyruvate dehydrogenase E1 component subunit beta: Rhom172_1452; dihydrolipoyl dehydrogenase: Rhom172_0892; pyruvate dehydrogenase E2 component (dihydrolipoyllysine-residue acetyltransferase): Rhom172_1451, Rhom172_2410. Alternatively: 2 Reduced ferredoxin + Acetyl-CoA + CO2 + 2 H+ <=> 2 Oxidized ferredoxin + Pyruvate + CoA (R01196, EC 1.2.7.1). Catalysed by pyruvate ferredoxin oxidoreductase alpha subunit: Rhom172_2600; pyruvate ferredoxin oxidoreductase beta subunit: Rhom172_2601; pyruvate ferredoxin oxidoreductase gamma subunit: Rhom172_2599.
4) Enzyme N6-(dihydrolipoyl)lysine <=> Enzyme N6-(lipoyl)lysine. Enzyme N6-(dihydrolipoyl)lysine + NAD+ <=> Enzyme N6-(lipoyl)lysine + NADH + H+ (R07618, EC 1.8.1.4). Catalysed by dihydrolipoyl dehydrogenase: Rhom172_0892.

Reaction sequence 2:
1) Octanoyl-[acp] => [Lipoyl-carrier protein E2]-N6-octanoyl-L-lysine. Octanoyl-[acp] + Lipoyl-carrier protein E2 <=> [Lipoyl-carrier protein E2]-N6-octanoyl-L-lysine + Acyl-carrier protein (R12427, EC 2.3.1.181). Catalysed by lipoyl(octanoyl) transferase: Rhom172_2260.
2) [Lipoyl-carrier protein E2]-N6-octanoyl-L-lysine => Enzyme N6-(dihydrolipoyl)lysine. [Lipoyl-carrier protein E2]-N6-octanoyl-L-lysine + [Fe-S] cluster scaffold protein carrying a [4Fe-4S]2+ cluster + 2 S-Adenosyl-L-methionine + 2 Reduced [2Fe-2S] ferredoxin + 8 H+ <=> Enzyme N6-(dihydrolipoyl)lysine + [Fe-S] cluster scaffold protein + 2 Hydrogen sulfide + 4 Fe2+ + 2 L-Methionine + 2 5'-Deoxyadenosine + 2 Oxidized [2Fe-2S] ferredoxin (R12423, EC 2.8.1.8). Catalysed by lipoyl synthase: Rhom172_0679.
3) From the substrate of step 1: Octanoyl-[acp] => [Glycine cleavage system H]-N6-octanoyl-L-lysine. Octanoyl-[acp] + Glycine cleavage system H <=> [Glycine cleavage system H]-N6-octanoyl-L-lysine + Acyl-carrier protein (R12428, EC 2.3.1.181). Catalysed by lipoyl(octanoyl) transferase: Rhom172_2260.
4) [Glycine cleavage system H]-N6-octanoyl-L-lysine => Dihydrolipoylprotein. [Glycine cleavage system H]-N6-octanoyl-L-lysine + [Fe-S] cluster scaffold protein carrying a [4Fe-4S]2+ cluster + 2 S-Adenosyl-L-methionine + 2 Reduced [2Fe-2S] ferredoxin + 8 H+ <=> Dihydrolipoylprotein + [Fe-S] cluster scaffold protein + 2 Hydrogen sulfide + 4 Fe2+ + 2 L-Methionine + 2 5'-Deoxyadenosine + 2 Oxidized [2Fe-2S] ferredoxin (R12424, EC 2.8.1.8). Catalysed by lipoyl synthase: Rhom172_0679.

Reaction sequence 3:
1) Glycine + Lipoylprotein <=> [Protein]-S8-aminomethyldihydrolipoyllysine + CO2 (R03425, EC 1.4.4.2). Catalysed by glycine cleavage system P protein (glycine dehydrogenase): Rhom172_2675.
2) [Protein]-S8-aminomethyldihydrolipoyllysine + Tetrahydrofolate <=> Dihydrolipoylprotein + 5,10-Methylenetetrahydrofolate + Ammonia (R04125, EC 2.1.2.10). Catalysed by glycine cleavage system T protein (aminomethyltransferase): Rhom172_1760.
3) Dihydrolipoylprotein <=> Lipoylprotein. Dihydrolipoylprotein + NAD+ <=> Lipoylprotein + NADH + H+ (R03815, EC 1.8.1.4). Catalysed by dihydrolipoyl dehydrogenase: Rhom172_0892.
4) From the substrate of step 2: Glycine + Tetrahydrofolate => Ammonia + 5,10-Methylenetetrahydrofolate. Glycine + Tetrahydrofolate + NAD+ <=> 5,10-Methylenetetrahydrofolate + Ammonia + CO2 + NADH + H+ (R01221, EC 1.4.1.27). Catalysed by glycine cleavage system P protein (glycine dehydrogenase): Rhom172_2675; dihydrolipoyl dehydrogenase: Rhom172_0892; glycine cleavage system T protein (aminomethyltransferase): Rhom172_1760; glycine cleavage system H protein: Rhom172_2207.

Further reactions:
2-Oxoglutarate + Thiamin diphosphate => 3-Carboxy-1-hydroxypropyl-ThPP. 2-Oxoglutarate + Thiamin diphosphate <=> 3-Carboxy-1-hydroxypropyl-ThPP + CO2 (R00621, EC 1.2.4.2). Catalysed by multifunctional 2-oxoglutarate metabolism enzyme: Rhom172_2369.
3-Carboxy-1-hydroxypropyl-ThPP + Enzyme N6-(lipoyl)lysine <=> [Dihydrolipoyllysine-residue succinyltransferase] S-succinyldihydrolipoyllysine + Thiamin diphosphate (R03316, EC 1.2.4.2). Catalysed by multifunctional 2-oxoglutarate metabolism enzyme: Rhom172_2369.
Links Thiamin diphosphate + 3-Methyl-2-oxobutanoic acid and 2-Methyl-1-hydroxypropyl-ThPP. 3-Methyl-2-oxobutanoic acid + Thiamin diphosphate <=> 2-Methyl-1-hydroxypropyl-ThPP + CO2 (R07599, EC 1.2.4.4). Catalysed by 2-oxoisovalerate dehydrogenase E1 component: Rhom172_1243, Rhom172_1544, Rhom172_1875.
Links 2-Methyl-1-hydroxypropyl-ThPP + Enzyme N6-(lipoyl)lysine and Thiamin diphosphate + [Dihydrolipoyllysine-residue (2-methylpropanoyl)transferase] S-(2-methylpropanoyl)dihydrolipoyllysine. 2-Methyl-1-hydroxypropyl-ThPP + Enzyme N6-(lipoyl)lysine <=> [Dihydrolipoyllysine-residue (2-methylpropanoyl)transferase] S-(2-methylpropanoyl)dihydrolipoyllysine + Thiamin diphosphate (R07600, EC 1.2.4.4). Catalysed by 2-oxoisovalerate dehydrogenase E1 component: Rhom172_1243, Rhom172_1544, Rhom172_1875.
Links Thiamin diphosphate + 4-Methyl-2-oxopentanoate and 3-Methyl-1-hydroxybutyl-ThPP. 4-Methyl-2-oxopentanoate + Thiamin diphosphate <=> 3-Methyl-1-hydroxybutyl-ThPP + CO2 (R07601, EC 1.2.4.4). Catalysed by 2-oxoisovalerate dehydrogenase E1 component: Rhom172_1243, Rhom172_1544, Rhom172_1875.
Links 3-Methyl-1-hydroxybutyl-ThPP + Enzyme N6-(lipoyl)lysine and Thiamin diphosphate + [Dihydrolipoyllysine-residue (2-methylpropanoyl)transferase] S-(3-methylbutanoyl)dihydrolipoyllysine. 3-Methyl-1-hydroxybutyl-ThPP + Enzyme N6-(lipoyl)lysine <=> [Dihydrolipoyllysine-residue (2-methylpropanoyl)transferase] S-(3-methylbutanoyl)dihydrolipoyllysine + Thiamin diphosphate (R07602, EC 1.2.4.4). Catalysed by 2-oxoisovalerate dehydrogenase E1 component: Rhom172_1243, Rhom172_1544, Rhom172_1875.
Links Thiamin diphosphate + (S)-3-Methyl-2-oxopentanoic acid and 2-Methyl-1-hydroxybutyl-ThPP. (S)-3-Methyl-2-oxopentanoic acid + Thiamin diphosphate <=> 2-Methyl-1-hydroxybutyl-ThPP + CO2 (R07603, EC 1.2.4.4). Catalysed by 2-oxoisovalerate dehydrogenase E1 component: Rhom172_1243, Rhom172_1544, Rhom172_1875.
Links 2-Methyl-1-hydroxybutyl-ThPP + Enzyme N6-(lipoyl)lysine and Thiamin diphosphate + [Dihydrolipoyllysine-residue (2-methylpropanoyl)transferase] S-(2-methylbutanoyl)dihydrolipoyllysine. 2-Methyl-1-hydroxybutyl-ThPP + Enzyme N6-(lipoyl)lysine <=> [Dihydrolipoyllysine-residue (2-methylpropanoyl)transferase] S-(2-methylbutanoyl)dihydrolipoyllysine + Thiamin diphosphate (R07604, EC 1.2.4.4). Catalysed by 2-oxoisovalerate dehydrogenase E1 component: Rhom172_1243, Rhom172_1544, Rhom172_1875.
[Dihydrolipoyllysine-residue succinyltransferase] S-succinyldihydrolipoyllysine => Succinyl-CoA + Enzyme N6-(dihydrolipoyl)lysine. Succinyl-CoA + Enzyme N6-(dihydrolipoyl)lysine <=> CoA + [Dihydrolipoyllysine-residue succinyltransferase] S-succinyldihydrolipoyllysine (R02570, EC 2.3.1.61). Catalysed by multifunctional 2-oxoglutarate metabolism enzyme: Rhom172_2369.

This pathway is Lipoic acid metabolism - Rhodothermus marinus SG0.5JP17-172.
KEGG pathway rmg00785
Class: Metabolism > Metabolism of cofactors and vitamins

Modules complete in this genome:
Glycine cleavage system (M00621)
Pyruvate oxidation, pyruvate => acetyl-CoA (M00307)
Lipoic acid biosynthesis, plants and bacteria, octanoyl-ACP => dihydrolipoyl-E2/H (M00881)
